A KEGG organism pathway
Organism: Sphingomonas sp. M1-B02 (Prokaryotes > Bacteria > Alphaproteobacteria > Sphingomonas)
Derived from the reference map by orthology, which does not show that the pathway is active here.
Only part of this genome's gene assignments is listed here.

[Reaction sequence 1 (genes listed for only part of it)]
1) Phosphoenolpyruvate + D-Erythrose 4-phosphate => 2-Dehydro-3-deoxy-D-arabino-heptonate 7-phosphate. Phosphoenolpyruvate + D-Erythrose 4-phosphate + H2O <=> 2-Dehydro-3-deoxy-D-arabino-heptonate 7-phosphate + Orthophosphate (R01826, EC 2.5.1.54). Catalysed by 3-deoxy-7-phosphoheptulonate synthase: OKW87_03105.
2) 2-Dehydro-3-deoxy-D-arabino-heptonate 7-phosphate => 3-Dehydroquinate. 2-Dehydro-3-deoxy-D-arabino-heptonate 7-phosphate <=> 3-Dehydroquinate + Orthophosphate (R03083, EC 4.2.3.4). Catalysed by 3-dehydroquinate synthase: aroB (OKW87_00550).
3) 3-Dehydroquinate <=> 3-Dehydroshikimate. 3-Dehydroquinate <=> 3-Dehydroshikimate + H2O (R03084, EC 4.2.1.10). Catalysed by 3-dehydroquinate dehydratase II: aroQ (OKW87_16835).
4) 3-Dehydroshikimate <=> Shikimate. Shikimate + NADP+ <=> 3-Dehydroshikimate + NADPH + H+ (R02413, EC 1.1.1.25). Catalysed by shikimate dehydrogenase: aroE (OKW87_12000).
5) Shikimate => Shikimate 3-phosphate. Reaction R02412.
6) Shikimate 3-phosphate <=> 5-O-(1-Carboxyvinyl)-3-phosphoshikimate. Phosphoenolpyruvate + Shikimate 3-phosphate <=> Orthophosphate + 5-O-(1-Carboxyvinyl)-3-phosphoshikimate (R03460, EC 2.5.1.19). Catalysed by 3-phosphoshikimate 1-carboxyvinyltransferase: aroA (OKW87_17025).
7) 5-O-(1-Carboxyvinyl)-3-phosphoshikimate => Chorismate. 5-O-(1-Carboxyvinyl)-3-phosphoshikimate <=> Chorismate + Orthophosphate (R01714, EC 4.2.3.5). Catalysed by chorismate synthase: aroC (OKW87_12795).

[Reaction sequence 2 (genes listed for only part of it)]
1) Chorismate => Anthranilate. Chorismate + Ammonia <=> Anthranilate + Pyruvate + H2O (R00985, EC 4.1.3.27). Catalysed by anthranilate synthase component I: trpE (OKW87_04530). Alternatively: Chorismate + L-Glutamine <=> Anthranilate + Pyruvate + L-Glutamate (R00986, EC 4.1.3.27). Catalysed by anthranilate synthase component I: trpE.
2) Anthranilate <=> N-(5-Phospho-D-ribosyl)anthranilate. Reaction R01073.
3) N-(5-Phospho-D-ribosyl)anthranilate <=> 1-(2-Carboxyphenylamino)-1-deoxy-D-ribulose 5-phosphate. Reaction R03509.
4) 1-(2-Carboxyphenylamino)-1-deoxy-D-ribulose 5-phosphate <=> Indoleglycerol phosphate. Reaction R03508.
5) Indoleglycerol phosphate <=> L-Tryptophan. L-Serine + Indoleglycerol phosphate <=> L-Tryptophan + D-Glyceraldehyde 3-phosphate + H2O (R02722, EC 4.2.1.20). Catalysed by tryptophan synthase alpha chain: trpA (OKW87_03445).

[Further reactions]
  Indoleglycerol phosphate <=> Indole. Indoleglycerol phosphate <=> Indole + D-Glyceraldehyde 3-phosphate (R02340, EC 4.2.1.20). Catalysed by tryptophan synthase alpha chain: trpA.
  Indole => L-Tryptophan. L-Serine + Indole <=> L-Tryptophan + H2O (R00674, EC 4.2.1.20). Catalysed by tryptophan synthase alpha chain: trpA.
  L-Phenylalanine => L-Tyrosine. Tetrahydrobiopterin + L-Phenylalanine + Oxygen <=> Dihydrobiopterin + L-Tyrosine + H2O (R01795, EC 1.14.16.1). Catalysed by phenylalanine-4-hydroxylase: phhA (OKW87_01855), phhA (OKW87_14460).

Name of this pathway: Phenylalanine, tyrosine and tryptophan biosynthesis - Sphingomonas sp. M1-B02
KEGG pathway spmb00400
Class: Metabolism > Amino acid metabolism

[Modules complete in this genome]
  Shikimate pathway, phosphoenolpyruvate + erythrose-4P => chorismate (M00022)
  Tryptophan biosynthesis, chorismate => tryptophan (M00023)
